One subsystem of blankName (saracardoso/Metabolic_Models), a genome-scale metabolic model of Homo sapiens: 25 reactions and 19 genes.

reaction | equation | compartment | EC | gene rule | PMID
MAR00010 | 1-acylglycerol-VLDL pool + H2O → glycerol + fatty acid-VLDL pool | cytosol | 3.1.1.23 | MGLL or ABHD12 or ABHD6 | - Closed in the default model.
MAR00011 | 0.5 fatty acid-chylomicron pool + 0.5 fatty acid-VLDL pool → fatty acid-uptake pool | extracellular | - | - | - Closed in the default model.
MAR00012 | fatty acid-uptake pool → 0.0001 (10Z)-heptadecenoic acid + 0.0001 (11Z,14Z)-eicosadienoic acid + 0.0001 (11Z,14Z,17Z)-eicosatrienoic acid + 0.0001 (13Z)-eicosenoic acid + 0.0001 (13Z)-octadecenoic acid + 0.0001 (13Z,16Z)-docosadienoic acid + 0.0001 (4Z,7Z,10Z,13Z,16Z)-DPA + 0.0001 (6Z,9Z)-octadecadienoic acid + 0.0001 (6Z,9Z,12Z,15Z,18Z)-TPA + 0.0001 (6Z,9Z,12Z,15Z,18Z,21Z)-THA + 0.0001 (7Z)-octadecenoic acid + 0.0001 (7Z)-tetradecenoic acid + 0.0001 (9E)-tetradecenoic acid + 0.0001 (9Z,12Z,15Z,18Z)-TTA + 0.0001 (9Z,12Z,15Z,18Z,21Z)-TPA + 0.0001 10,13,16,19-docosatetraenoic acid + 0.0001 10,13,16-docosatriynoic acid + 0.0001 12,15,18,21-tetracosatetraenoic acid + 0.0001 13,16,19-docosatrienoic acid + 0.0001 7-palmitoleic acid + 0.0001 8,11-eicosadienoic acid + 0.0001 9-eicosenoic acid + 0.0001 9-heptadecylenic acid + 0.0001 adrenic acid + 0.0082 arachidonate + 0.0001 behenic acid + 0.0001 cerotic acid + 0.0001 cis-cetoleic acid + 0.0001 cis-erucic acid + 0.0001 cis-gondoic acid + 0.0001 cis-vaccenic acid + 0.0041 DHA + 0.002 dihomo-gamma-linolenate + 0.0001 DPA + 0.0001 eicosanoate + 0.0001 elaidate + 0.001 EPA + 0.0001 gamma-linolenate + 0.0001 henicosanoic acid + 0.0001 lauric acid + 0.0001 lignocerate + 0.1535 linoleate + 0.0092 linolenate + 0.0001 margaric acid + 0.0001 mead acid + 0.0338 myristic acid + 0.0001 nervonic acid + 0.0001 nonadecylic acid + 0.3837 oleate + 0.0001 omega-3-arachidonic acid + 0.3015 palmitate + 0.0522 palmitolate + 0.0001 pentadecylic acid + 0.0001 physeteric acid + 0.046 stearate + 0.0001 stearidonic acid + 0.0001 tricosanoic acid + 0.0001 tridecylic acid + 0.0001 ximenic acid | extracellular | - | - | - Closed in the default model.
MAR00013 | HDL → 20 cholesterol + 160 cholesterol-ester pool + HDL remnant | extracellular | 3.1.1.34 | LPL | - Closed in the default model.
MAR00014 | LDL → 680 cholesterol + 1515 cholesterol-ester pool + LDL remnant | extracellular | 3.1.1.34 | LPL | - Closed in the default model.
MAR00477 | 2 bile-PC pool + PC-LD pool + PE-LD pool → phospholipids extracellular pool | extracellular | - | - | - Closed in the default model.
MAR01185 | 4(R)-hydroxy-dodec-(6Z)-enoate + CoA → (2E)-dodecenoyl-CoA + H+ + O2 | mitochondria | - | - | -
MAR01227 | 4(S)-hydroxy-dodec-(6Z)-enoate + CoA → (2E)-dodecenoyl-CoA + H+ + O2 | mitochondria | - | - | -
MAR05233 | HDL remnant → 2 apoA1 + 30 H+ + 90 PC-LD pool + 25 PE-LD pool + 30 PS-LD pool + 75 SM pool | lysosome | - | - | - Closed in the default model.
MAR05234 | 2 apoA1 + 20 cholesterol + 160 cholesterol-ester pool + 30 H+ + 90 PC-LD pool + 25 PE-LD pool + 30 PS-LD pool + 75 SM pool → HDL | endoplasmic reticulum | - | - | - Closed in the default model.
MAR05238 | LDL remnant → 25 2-lysolecithin pool + apoB100 + 110 CDP-diacylglycerol-LD-PI pool + 220 H+ + 425 PC-LD pool + 30 PE-LD pool + 160 SM pool | lysosome | - | - | -
MAR05239 | 25 2-lysolecithin pool + apoB100 + 110 CDP-diacylglycerol-LD-PI pool + 680 cholesterol + 1515 cholesterol-ester pool + 220 H+ + 425 PC-LD pool + 30 PE-LD pool + 160 SM pool → LDL | endoplasmic reticulum | - | - | - Closed in the default model.
MAR05243 | VLDL remnant → 165 2-lysolecithin pool + apoB100 + 7 apoE + 500 cholesterol + 1645 cholesterol-ester pool + H+ + 2165 PC-LD pool + 185 PE-LD pool + PI pool + 755 SM pool | lysosome | - | - | - Closed in the default model.
cholesterol-ester pool formation and breakdown | cholesterol-ester pool → 0.0004 cholesterol-ester-10,13,16,19-docosa + 0.0004 cholesterol-ester-10,13,16-docosa + 0.0004 cholesterol-ester-10-hepta + 0.0004 cholesterol-ester-11,14,17-eico + 0.0004 cholesterol-ester-11,14-eicosa + 0.0004 cholesterol-ester-11-docose + 0.0004 cholesterol-ester-11-eico + 0.0004 cholesterol-ester-12,15,18,21-tetracosa + 0.0004 cholesterol-ester-13,16,19-doco + 0.0004 cholesterol-ester-13,16-docosa + 0.0004 cholesterol-ester-13-docose + 0.0004 cholesterol-ester-13-eicose + 0.0004 cholesterol-ester-13-octade + 0.0004 cholesterol-ester-15-tetra + 0.0278 cholesterol-ester-4,7,10,13,16,19-doco + 0.0038 cholesterol-ester-4,7,10,13,16-docosa + 0.0116 cholesterol-ester-5,8,11,14,17-eico + 0.0004 cholesterol-ester-5,8,11-eico + 0.0004 cholesterol-ester-5-tetra + 0.0004 cholesterol-ester-6,9,12,15,18,21-tetra + 0.0004 cholesterol-ester-6,9,12,15,18-tetraco + 0.0025 cholesterol-ester-6,9,12,15-octa + 0.0004 cholesterol-ester-6,9-octa + 0.0059 cholesterol-ester-7,10,13,16,19-docosa + 0.0014 cholesterol-ester-7,10,13,16-docosa + 0.0004 cholesterol-ester-7-hexa + 0.0004 cholesterol-ester-7-octade + 0.0004 cholesterol-ester-7-tetrade + 0.0115 cholesterol-ester-8,11,14,17-eico + 0.0004 cholesterol-ester-8,11-eico + 0.0004 cholesterol-ester-9,12,15,18,21-tetra + 0.0004 cholesterol-ester-9,12,15,18-tetraco + 0.0004 cholesterol-ester-9-eicose + 0.0004 cholesterol-ester-9-heptade + 0.0004 cholesterol-ester-9-octa + 0.0004 cholesterol-ester-9-tetrade + 0.1083 cholesterol-ester-arach + 0.025 cholesterol-ester-cis-vac + 0.0215 cholesterol-ester-dihomo-gamma + 0.0004 cholesterol-ester-docosa + 0.0004 cholesterol-ester-eico + 0.0029 cholesterol-ester-gamma-lin + 0.0004 cholesterol-ester-heneico + 0.0004 cholesterol-ester-hepta + 0.0004 cholesterol-ester-hexacosa + 0.0004 cholesterol-ester-hexecose + 0.0004 cholesterol-ester-laur + 0.1915 cholesterol-ester-lin + 0.0084 cholesterol-ester-linolen + 0.0133 cholesterol-ester-myrist + 0.0004 cholesterol-ester-nanode + 0.1545 cholesterol-ester-ol + 0.222 cholesterol-ester-palm + 0.0219 cholesterol-ester-palmn + 0.0004 cholesterol-ester-penta + 0.1498 cholesterol-ester-stea + 0.0004 cholesterol-ester-tetraco + 0.0004 cholesterol-ester-trico + 0.0004 cholesterol-ester-tridec | lysosome | - | - | - Closed in the default model.
MAR05244 | 165 2-lysolecithin pool + apoB100 + 7 apoE + 500 cholesterol + 1645 cholesterol-ester pool + H+ + 2165 PC-LD pool + 185 PE-LD pool + PI pool + 755 SM pool + 10385 TAG-VLDL pool → VLDL | endoplasmic reticulum | - | - | - Closed in the default model.
MAR05247 | chylomicron remnant → 2-lysolecithin pool + apoB48 + apoE + 2 cholesterol + 3 cholesterol-ester pool + 2 H+ + PC-LD pool + PE-LD pool + PI pool + PS-LD pool + SM pool + 90 TAG-chylomicron pool | lysosome | - | - | - Closed in the default model.
MAR09022 | TAG-extraction → 0.5 TAG-chylomicron pool + 0.5 TAG-VLDL pool | extracellular | - | - | -
1-acylglycerol-3-phosphate pool formation and breakdown | 1-acylglycerol-3P pool → 0.0004 1-acylglycerol-3P-10,13,16,19-doco + 0.0004 1-acylglycerol-3P-10,13,16-docosa + 0.0004 1-acylglycerol-3P-10-heptade + 0.0004 1-acylglycerol-3P-11,14,17-eico + 0.0004 1-acylglycerol-3P-11,14-eicosa + 0.0004 1-acylglycerol-3P-11-docose + 0.0004 1-acylglycerol-3P-11-eico + 0.0004 1-acylglycerol-3P-12,15,18,21-tetra + 0.0004 1-acylglycerol-3P-13,16,19-doco + 0.0004 1-acylglycerol-3P-13,16-docosa + 0.0004 1-acylglycerol-3P-13-docose + 0.0004 1-acylglycerol-3P-13-eicose + 0.0004 1-acylglycerol-3P-13-octade + 0.0004 1-acylglycerol-3P-15-tetra + 0.0278 1-acylglycerol-3P-4,7,10,13,16,19-doco + 0.0038 1-acylglycerol-3P-4,7,10,13,16-docosa + 0.0116 1-acylglycerol-3P-5,8,11,14,17-eico + 0.0004 1-acylglycerol-3P-5,8,11-eico + 0.0004 1-acylglycerol-3P-5-tetrade + 0.0004 1-acylglycerol-3P-6,9,12,15,18,21-tetra + 0.0004 1-acylglycerol-3P-6,9,12,15,18-tetraco + 0.0025 1-acylglycerol-3P-6,9,12,15-octa + 0.0004 1-acylglycerol-3P-6,9-octa + 0.0059 1-acylglycerol-3P-7,10,13,16,19-docosa + 0.0014 1-acylglycerol-3P-7,10,13,16-docosa + 0.0004 1-acylglycerol-3P-7-hexade + 0.0004 1-acylglycerol-3P-7-octade + 0.0004 1-acylglycerol-3P-7-tetrade + 0.0115 1-acylglycerol-3P-8,11,14,17-eico + 0.0004 1-acylglycerol-3P-8,11-eico + 0.0004 1-acylglycerol-3P-9,12,15,18,21-tetra + 0.0004 1-acylglycerol-3P-9,12,15,18-tetraco + 0.0004 1-acylglycerol-3P-9-eicose + 0.0004 1-acylglycerol-3P-9-heptade + 0.0004 1-acylglycerol-3P-9-octade + 0.0004 1-acylglycerol-3P-9-tetrade + 0.1083 1-acylglycerol-3P-arach + 0.025 1-acylglycerol-3P-cis-vac + 0.0215 1-acylglycerol-3P-dihomo-gamma + 0.0004 1-acylglycerol-3P-docosa + 0.0004 1-acylglycerol-3P-eico + 0.0029 1-acylglycerol-3P-gamma-lin + 0.0004 1-acylglycerol-3P-heneico + 0.0004 1-acylglycerol-3P-heptade + 0.0004 1-acylglycerol-3P-hexacosa + 0.0004 1-acylglycerol-3P-hexecose + 0.0004 1-acylglycerol-3P-laur + 0.1915 1-acylglycerol-3P-lin + 0.0084 1-acylglycerol-3P-linolen + 0.0133 1-acylglycerol-3P-myrist + 0.0004 1-acylglycerol-3P-nanode + 0.1545 1-acylglycerol-3P-ol + 0.222 1-acylglycerol-3P-palm + 0.0219 1-acylglycerol-3P-palmn + 0.0004 1-acylglycerol-3P-pentade + 0.1498 1-acylglycerol-3P-stea + 0.0004 1-acylglycerol-3P-tetraco + 0.0004 1-acylglycerol-3P-trico + 0.0004 1-acylglycerol-3P-tridec | cytosol | - | - | - Closed in the default model.
MAR00561 | 0.0001 1-acylglycerol-3P-10,13,16,19-doco + 0.0001 1-acylglycerol-3P-10,13,16-docosa + 0.0001 1-acylglycerol-3P-10-heptade + 0.0001 1-acylglycerol-3P-11,14,17-eico + 0.0001 1-acylglycerol-3P-11,14-eicosa + 0.0001 1-acylglycerol-3P-11-docose + 0.0001 1-acylglycerol-3P-11-eico + 0.0001 1-acylglycerol-3P-12,15,18,21-tetra + 0.0001 1-acylglycerol-3P-13,16,19-doco + 0.0001 1-acylglycerol-3P-13,16-docosa + 0.0001 1-acylglycerol-3P-13-docose + 0.0001 1-acylglycerol-3P-13-eicose + 0.0001 1-acylglycerol-3P-13-octade + 0.0001 1-acylglycerol-3P-15-tetra + 0.0081 1-acylglycerol-3P-4,7,10,13,16,19-doco + 0.0016 1-acylglycerol-3P-4,7,10,13,16-docosa + 0.0003 1-acylglycerol-3P-5,8,11,14,17-eico + 0.0001 1-acylglycerol-3P-5,8,11-eico + 0.0001 1-acylglycerol-3P-5-tetrade + 0.0001 1-acylglycerol-3P-6,9,12,15,18,21-tetra + 0.0001 1-acylglycerol-3P-6,9,12,15,18-tetraco + 0.0025 1-acylglycerol-3P-6,9,12,15-octa + 0.0001 1-acylglycerol-3P-6,9-octa + 0.0018 1-acylglycerol-3P-7,10,13,16,19-docosa + 0.0032 1-acylglycerol-3P-7,10,13,16-docosa + 0.0229 1-acylglycerol-3P-7-hexade + 0.0001 1-acylglycerol-3P-7-octade + 0.0001 1-acylglycerol-3P-7-tetrade + 0.0001 1-acylglycerol-3P-8,11,14,17-eico + 0.0001 1-acylglycerol-3P-8,11-eico + 0.0001 1-acylglycerol-3P-9,12,15,18,21-tetra + 0.0001 1-acylglycerol-3P-9,12,15,18-tetraco + 0.0001 1-acylglycerol-3P-9-eicose + 0.0001 1-acylglycerol-3P-9-heptade + 0.0001 1-acylglycerol-3P-9-octade + 0.0001 1-acylglycerol-3P-9-tetrade + 0.0521 1-acylglycerol-3P-arach + 0.0217 1-acylglycerol-3P-cis-vac + 0.0023 1-acylglycerol-3P-dihomo-gamma + 0.0001 1-acylglycerol-3P-docosa + 0.0001 1-acylglycerol-3P-eico + 0.003 1-acylglycerol-3P-gamma-lin + 0.0001 1-acylglycerol-3P-heneico + 0.0001 1-acylglycerol-3P-heptade + 0.0001 1-acylglycerol-3P-hexacosa + 0.0001 1-acylglycerol-3P-hexecose + 0.0001 1-acylglycerol-3P-laur + 0.281 1-acylglycerol-3P-lin + 0.0119 1-acylglycerol-3P-linolen + 0.0024 1-acylglycerol-3P-myrist + 0.0001 1-acylglycerol-3P-nanode + 0.4226 1-acylglycerol-3P-ol + 0.12 1-acylglycerol-3P-palm + 0.0001 1-acylglycerol-3P-palmn + 0.0001 1-acylglycerol-3P-pentade + 0.0384 1-acylglycerol-3P-stea + 0.0001 1-acylglycerol-3P-tetraco + 0.0001 1-acylglycerol-3P-trico + 0.0001 1-acylglycerol-3P-tridec → 1-acylglycerol-3P-bile-PC pool | cytosol | - | - | 3111757 Closed in the default model.
acyl-CoA pool formation and breakdown | acyl-CoA pool → 0.0004 (10Z)-heptadecenoyl-CoA + 0.0004 (11Z)-docosenoyl-CoA + 0.0004 (11Z)-eicosenoyl-CoA + 0.0004 (11Z,14Z)-eicosadienoyl-CoA + 0.0004 (11Z,14Z,17Z)-eicosatrienoyl-CoA + 0.0004 (13Z)-docosenoyl-CoA + 0.0004 (13Z)-eicosenoyl-CoA + 0.0004 (13Z)-octadecenoyl-CoA + 0.0004 (13Z,16Z)-docosadienoyl-CoA + 0.0004 (15Z)-tetracosenoyl-CoA + 0.0038 (4Z,7Z,10Z,13Z,16Z)-docosapentaenoyl-CoA + 0.0278 (4Z,7Z,10Z,13Z,16Z,19Z)-docosahexaenoyl-CoA + 0.0004 (5Z,8Z,11Z)-eicosatrienoyl-CoA + 0.0116 (5Z,8Z,11Z,14Z,17Z)-eicosapentaenoyl-CoA + 0.0004 (6Z,9Z)-octadecadienoyl-CoA + 0.0025 (6Z,9Z,12Z,15Z)-octadecatetraenoyl-CoA + 0.0004 (6Z,9Z,12Z,15Z,18Z)-tetracosapentaenoyl-CoA + 0.0004 (6Z,9Z,12Z,15Z,18Z,21Z)-tetracosahexaenoyl-CoA + 0.0004 (7Z)-octadecenoyl-CoA + 0.0004 (7Z)-tetradecenoyl-CoA + 0.0014 (7Z,10Z,13Z,16Z)-docosatetraenoyl-CoA + 0.0059 (7Z,10Z,13Z,16Z,19Z)-docosapentaenoyl-CoA + 0.0004 (8Z,11Z)-eicosadienoyl-CoA + 0.0115 (8Z,11Z,14Z,17Z)-eicosatetraenoyl-CoA + 0.0004 (9E)-octadecenoyl-CoA + 0.0004 (9E)-tetradecenoyl-CoA + 0.0004 (9Z,12Z,15Z,18Z)-tetracosatetraenoyl-CoA + 0.0004 (9Z,12Z,15Z,18Z,21Z)-tetracosapentaenoyl-CoA + 0.0004 10,13,16,19-docosatetraenoyl-CoA + 0.0004 10,13,16-docosatrienoyl-CoA + 0.0004 12,15,18,21-tetracosatetraenoyl-CoA + 0.0004 13,16,19-docosatrienoyl-CoA + 0.0004 5-tetradecenoyl-CoA + 0.0004 7-hexadecenoyl-CoA + 0.0004 9-eicosenoyl-CoA + 0.0004 9-heptadecenoyl-CoA + 0.1083 arachidonyl-CoA + 0.025 cis-vaccenoyl-CoA + 0.0215 dihomo-gamma-linolenoyl-CoA + 0.0004 docosanoyl-CoA + 0.0004 eicosanoyl-CoA + 0.0029 gamma-linolenoyl-CoA + 0.0004 heneicosanoyl-CoA + 0.0004 heptadecanoyl-CoA + 0.0004 hexacosanoyl-CoA + 0.0004 hexacosenoyl-CoA + 0.0004 lauroyl-CoA + 0.0084 linolenoyl-CoA + 0.1915 linoleoyl-CoA + 0.0133 myristoyl-CoA + 0.0004 nonadecanoyl-CoA + 0.1545 oleoyl-CoA + 0.0219 palmitoleoyl-CoA + 0.222 palmitoyl-CoA + 0.0004 pentadecanoyl-CoA + 0.1498 stearoyl-CoA + 0.0004 tetracosanoyl-CoA + 0.0004 tricosanoyl-CoA + 0.0004 tridecanoyl-CoA | cytosol | - | - | - Closed in the default model.
MAR00553 | 0.0001 (10Z)-heptadecenoyl-CoA + 0.0001 (11Z)-docosenoyl-CoA + 0.0001 (11Z)-eicosenoyl-CoA + 0.0001 (11Z,14Z)-eicosadienoyl-CoA + 0.0001 (11Z,14Z,17Z)-eicosatrienoyl-CoA + 0.0001 (13Z)-docosenoyl-CoA + 0.0001 (13Z)-eicosenoyl-CoA + 0.0001 (13Z)-octadecenoyl-CoA + 0.0001 (13Z,16Z)-docosadienoyl-CoA + 0.0001 (15Z)-tetracosenoyl-CoA + 0.0016 (4Z,7Z,10Z,13Z,16Z)-docosapentaenoyl-CoA + 0.0081 (4Z,7Z,10Z,13Z,16Z,19Z)-docosahexaenoyl-CoA + 0.0001 (5Z,8Z,11Z)-eicosatrienoyl-CoA + 0.0003 (5Z,8Z,11Z,14Z,17Z)-eicosapentaenoyl-CoA + 0.0001 (6Z,9Z)-octadecadienoyl-CoA + 0.0025 (6Z,9Z,12Z,15Z)-octadecatetraenoyl-CoA + 0.0001 (6Z,9Z,12Z,15Z,18Z)-tetracosapentaenoyl-CoA + 0.0001 (6Z,9Z,12Z,15Z,18Z,21Z)-tetracosahexaenoyl-CoA + 0.0001 (7Z)-octadecenoyl-CoA + 0.0001 (7Z)-tetradecenoyl-CoA + 0.0032 (7Z,10Z,13Z,16Z)-docosatetraenoyl-CoA + 0.0018 (7Z,10Z,13Z,16Z,19Z)-docosapentaenoyl-CoA + 0.0001 (8Z,11Z)-eicosadienoyl-CoA + 0.0001 (8Z,11Z,14Z,17Z)-eicosatetraenoyl-CoA + 0.0001 (9E)-octadecenoyl-CoA + 0.0001 (9E)-tetradecenoyl-CoA + 0.0001 (9Z,12Z,15Z,18Z)-tetracosatetraenoyl-CoA + 0.0001 (9Z,12Z,15Z,18Z,21Z)-tetracosapentaenoyl-CoA + 0.0001 10,13,16,19-docosatetraenoyl-CoA + 0.0001 10,13,16-docosatrienoyl-CoA + 0.0001 12,15,18,21-tetracosatetraenoyl-CoA + 0.0001 13,16,19-docosatrienoyl-CoA + 0.0001 5-tetradecenoyl-CoA + 0.0229 7-hexadecenoyl-CoA + 0.0001 9-eicosenoyl-CoA + 0.0001 9-heptadecenoyl-CoA + 0.0521 arachidonyl-CoA + 0.0217 cis-vaccenoyl-CoA + 0.0023 dihomo-gamma-linolenoyl-CoA + 0.0001 docosanoyl-CoA + 0.0001 eicosanoyl-CoA + 0.003 gamma-linolenoyl-CoA + 0.0001 heneicosanoyl-CoA + 0.0001 heptadecanoyl-CoA + 0.0001 hexacosanoyl-CoA + 0.0001 hexacosenoyl-CoA + 0.0001 lauroyl-CoA + 0.0119 linolenoyl-CoA + 0.281 linoleoyl-CoA + 0.0024 myristoyl-CoA + 0.0001 nonadecanoyl-CoA + 0.4226 oleoyl-CoA + 0.0001 palmitoleoyl-CoA + 0.12 palmitoyl-CoA + 0.0001 pentadecanoyl-CoA + 0.0384 stearoyl-CoA + 0.0001 tetracosanoyl-CoA + 0.0001 tricosanoyl-CoA + 0.0001 tridecanoyl-CoA → acyl-CoA-bile-PC pool | cytosol | - | - | 3111757 Closed in the default model.
cholesterol-ester pool formation and breakdown | cholesterol-ester pool ⇌ 0.0004 cholesterol-ester-10,13,16,19-docosa + 0.0004 cholesterol-ester-10,13,16-docosa + 0.0004 cholesterol-ester-10-hepta + 0.0004 cholesterol-ester-11,14,17-eico + 0.0004 cholesterol-ester-11,14-eicosa + 0.0004 cholesterol-ester-11-docose + 0.0004 cholesterol-ester-11-eico + 0.0004 cholesterol-ester-12,15,18,21-tetracosa + 0.0004 cholesterol-ester-13,16,19-doco + 0.0004 cholesterol-ester-13,16-docosa + 0.0004 cholesterol-ester-13-docose + 0.0004 cholesterol-ester-13-eicose + 0.0004 cholesterol-ester-13-octade + 0.0004 cholesterol-ester-15-tetra + 0.0278 cholesterol-ester-4,7,10,13,16,19-doco + 0.0038 cholesterol-ester-4,7,10,13,16-docosa + 0.0116 cholesterol-ester-5,8,11,14,17-eico + 0.0004 cholesterol-ester-5,8,11-eico + 0.0004 cholesterol-ester-5-tetra + 0.0004 cholesterol-ester-6,9,12,15,18,21-tetra + 0.0004 cholesterol-ester-6,9,12,15,18-tetraco + 0.0025 cholesterol-ester-6,9,12,15-octa + 0.0004 cholesterol-ester-6,9-octa + 0.0059 cholesterol-ester-7,10,13,16,19-docosa + 0.0014 cholesterol-ester-7,10,13,16-docosa + 0.0004 cholesterol-ester-7-hexa + 0.0004 cholesterol-ester-7-octade + 0.0004 cholesterol-ester-7-tetrade + 0.0115 cholesterol-ester-8,11,14,17-eico + 0.0004 cholesterol-ester-8,11-eico + 0.0004 cholesterol-ester-9,12,15,18,21-tetra + 0.0004 cholesterol-ester-9,12,15,18-tetraco + 0.0004 cholesterol-ester-9-eicose + 0.0004 cholesterol-ester-9-heptade + 0.0004 cholesterol-ester-9-octa + 0.0004 cholesterol-ester-9-tetrade + 0.1083 cholesterol-ester-arach + 0.025 cholesterol-ester-cis-vac + 0.0215 cholesterol-ester-dihomo-gamma + 0.0004 cholesterol-ester-docosa + 0.0004 cholesterol-ester-eico + 0.0029 cholesterol-ester-gamma-lin + 0.0004 cholesterol-ester-heneico + 0.0004 cholesterol-ester-hepta + 0.0004 cholesterol-ester-hexacosa + 0.0004 cholesterol-ester-hexecose + 0.0004 cholesterol-ester-laur + 0.1915 cholesterol-ester-lin + 0.0084 cholesterol-ester-linolen + 0.0133 cholesterol-ester-myrist + 0.0004 cholesterol-ester-nanode + 0.1545 cholesterol-ester-ol + 0.222 cholesterol-ester-palm + 0.0219 cholesterol-ester-palmn + 0.0004 cholesterol-ester-penta + 0.1498 cholesterol-ester-stea + 0.0004 cholesterol-ester-tetraco + 0.0004 cholesterol-ester-trico + 0.0004 cholesterol-ester-tridec | endoplasmic reticulum | - | - | -
MAR00031 | 0.19 1,2-diacylglycerol-LD-TAG pool + 0.0014 1-acyl-PE pool + 0.0024 1-radyl-2-acyl-sn-glycero-3-phosphocholine + 0.0006 2-lysolecithin pool + 0.005 cholesterol + 0.34 cholesterol-ester pool + 0.0008 O-1-alk-1-enyl-2-acyl-sn-glycero-3-phosphoethanolamine + 0.0092 PC-LD pool + 0.0034 PE-LD pool + 0.0016 PI pool + 0.0002 PS-LD pool + 0.0004 SM pool + 0.44 TAG-LD pool + 0.005 fatty acid pool → lipid droplet | cytosol | - | PLIN3 or FITM1 or PLIN2 or PLIN1 or PLIN4 or BSCL2 or CIDEA or FITM2 | - Closed in the default model.
MAR00032 | lipid droplet → 0.19 1,2-diacylglycerol-LD-TAG pool + 0.0014 1-acyl-PE pool + 0.0024 1-radyl-2-acyl-sn-glycero-3-phosphocholine + 0.0006 2-lysolecithin pool + 0.005 cholesterol + 0.34 cholesterol-ester pool + 0.0008 O-1-alk-1-enyl-2-acyl-sn-glycero-3-phosphoethanolamine + 0.0092 PC-LD pool + 0.0034 PE-LD pool + 0.0016 PI pool + 0.0002 PS-LD pool + 0.0004 SM pool + 0.44 TAG-LD pool + 0.005 fatty acid pool | cytosol | - | PRKACA or PRKACB or PRKACG or FABP4 or PPP1CA or PPP1CC or PPP1CB | - Closed in the default model.
Fatty acid pool formation and breakdown | fatty acid pool → 0.0004 (10Z)-heptadecenoic acid + 0.0004 (11Z,14Z)-eicosadienoic acid + 0.0004 (11Z,14Z,17Z)-eicosatrienoic acid + 0.0004 (13Z)-eicosenoic acid + 0.0004 (13Z)-octadecenoic acid + 0.0004 (13Z,16Z)-docosadienoic acid + 0.0038 (4Z,7Z,10Z,13Z,16Z)-DPA + 0.0004 (6Z,9Z)-octadecadienoic acid + 0.0004 (6Z,9Z,12Z,15Z,18Z)-TPA + 0.0004 (6Z,9Z,12Z,15Z,18Z,21Z)-THA + 0.0004 (7Z)-octadecenoic acid + 0.0004 (7Z)-tetradecenoic acid + 0.0004 (9E)-tetradecenoic acid + 0.0004 (9Z,12Z,15Z,18Z)-TTA + 0.0004 (9Z,12Z,15Z,18Z,21Z)-TPA + 0.0004 10,13,16,19-docosatetraenoic acid + 0.0004 10,13,16-docosatriynoic acid + 0.0004 12,15,18,21-tetracosatetraenoic acid + 0.0004 13,16,19-docosatrienoic acid + 0.0004 7-palmitoleic acid + 0.0004 8,11-eicosadienoic acid + 0.0004 9-eicosenoic acid + 0.0004 9-heptadecylenic acid + 0.0014 adrenic acid + 0.1083 arachidonate + 0.0004 behenic acid + 0.0004 cerotic acid + 0.0004 cis-cetoleic acid + 0.0004 cis-erucic acid + 0.0004 cis-gondoic acid + 0.025 cis-vaccenic acid + 0.0278 DHA + 0.0215 dihomo-gamma-linolenate + 0.0059 DPA + 0.0004 eicosanoate + 0.0004 elaidate + 0.0116 EPA + 0.0029 gamma-linolenate + 0.0004 henicosanoic acid + 0.0004 lauric acid + 0.0004 lignocerate + 0.1915 linoleate + 0.0084 linolenate + 0.0004 margaric acid + 0.0004 mead acid + 0.0133 myristic acid + 0.0004 nervonic acid + 0.0004 nonadecylic acid + 0.1545 oleate + 0.0115 omega-3-arachidonic acid + 0.222 palmitate + 0.0219 palmitolate + 0.0004 pentadecylic acid + 0.0004 physeteric acid + 0.1498 stearate + 0.0025 stearidonic acid + 0.0004 tricosanoic acid + 0.0004 tridecylic acid + 0.0004 ximenic acid | cytosol | - | - | - Closed in the default model.

Genes: MGLL, ABHD12, ABHD6, LPL, PLIN3, FITM1, PLIN2, PLIN1, PLIN4, BSCL2, CIDEA, FITM2, PRKACA, PRKACB, PRKACG, FABP4, PPP1CA, PPP1CC, PPP1CB

Subsystem: Pool reactions